A KEGG organism pathway
Organism: Streptomyces sp. Go40/10 (Prokaryotes > Bacteria > Actinomycetota > Streptomyces)
Genes are placed on KEGG's reference pathway by orthology. The organism may not use every step.

## Reactions
* 1D-myo-Inositol 3-phosphate => myo-Inositol. 1D-myo-Inositol 3-phosphate + H2O <=> myo-Inositol + Orthophosphate (R01187, EC 3.1.3.25). Catalysed by myo-inositol-1(or 4)-monophosphatase: KBP30_01120, KBP30_02940, KBP30_11660.
* 1-Phosphatidyl-D-myo-inositol => Inositol 1-phosphate. 1-Phosphatidyl-D-myo-inositol + H2O <=> Inositol 1-phosphate + 1,2-Diacyl-sn-glycerol (R03332, EC 3.1.4.3). Catalysed by phospholipase C: KBP30_07865.
* Inositol 1-phosphate => myo-Inositol. Inositol 1-phosphate + H2O <=> myo-Inositol + Orthophosphate (R01185, EC 3.1.3.25). Catalysed by myo-inositol-1(or 4)-monophosphatase: KBP30_01120, KBP30_02940, KBP30_11660.
* myo-Inositol <=> 2,4,6/3,5-Pentahydroxycyclohexanone. myo-Inositol + NAD+ <=> 2,4,6/3,5-Pentahydroxycyclohexanone + NADH + H+ (R01183, EC 1.1.1.18). Catalysed by myo-inositol 2-dehydrogenase / D-chiro-inositol 1-dehydrogenase: KBP30_07165, KBP30_09785, KBP30_37015.
* 2,4,6/3,5-Pentahydroxycyclohexanone <=> 3D-3,5/4-Trihydroxycyclohexane-1,2-dione. 2,4,6/3,5-Pentahydroxycyclohexanone <=> 3D-3,5/4-Trihydroxycyclohexane-1,2-dione + H2O (R02782, EC 4.2.1.44). Catalysed by inosose dehydratase: KBP30_07175.
* 3D-3,5/4-Trihydroxycyclohexane-1,2-dione => 5-Deoxy-D-glucuronate. 3D-3,5/4-Trihydroxycyclohexane-1,2-dione + H2O <=> 5-Deoxy-D-glucuronate (R08603, EC 3.7.1.22). Catalysed by 3D-(3,5/4)-trihydroxycyclohexane-1,2-dione acylhydrolase (decyclizing): iolD (KBP30_25890).
* 5-Deoxy-D-glucuronate <=> 2-Deoxy-5-keto-D-gluconic acid (R08503, EC 5.3.1.30). Catalysed by 5-deoxy-glucuronate isomerase: iolB (KBP30_25885).
* 2-Deoxy-5-keto-D-gluconic acid => 2-Deoxy-5-keto-D-gluconic acid 6-phosphate. 2-Deoxy-5-keto-D-gluconic acid + ATP <=> 2-Deoxy-5-keto-D-gluconic acid 6-phosphate + ADP (R05661, EC 2.7.1.92). Catalysed by 5-dehydro-2-deoxygluconokinase: iolC (KBP30_25875).
* 3-Oxopropanoate => Acetyl-CoA. 3-Oxopropanoate + CoA + NAD+ <=> Acetyl-CoA + CO2 + NADH + H+ (R00705, EC 1.2.1.18, 1.2.1.27). Catalysed by malonate-semialdehyde dehydrogenase (acetylating) / methylmalonate-semialdehyde dehydrogenase: mmsA (KBP30_25895).
* 3-Oxopropanoate => Acetyl-CoA. 3-Oxopropanoate + CoA + NADP+ <=> Acetyl-CoA + CO2 + NADPH + H+ (R00706, EC 1.2.1.18). Catalysed by malonate-semialdehyde dehydrogenase (acetylating) / methylmalonate-semialdehyde dehydrogenase: mmsA.
* Glycerone phosphate => D-Glyceraldehyde 3-phosphate. D-Glyceraldehyde 3-phosphate <=> Glycerone phosphate (R01015, EC 5.3.1.1). Catalysed by triosephosphate isomerase (TIM): tpiA (KBP30_30115).
* 1D-myo-Inositol 3-phosphate => 1-Phosphatidyl-1D-myo-inositol 3-phosphate. 1D-myo-Inositol 3-phosphate + CDP-diacylglycerol <=> 1-Phosphatidyl-1D-myo-inositol 3-phosphate + CMP (R13328, EC 2.7.8.-). Catalysed by phosphatidylinositol phosphate synthase: KBP30_32690.
* myo-Inositol 4-phosphate => myo-Inositol. myo-Inositol 4-phosphate + H2O <=> myo-Inositol + Orthophosphate (R01186, EC 3.1.3.25). Catalysed by myo-inositol-1(or 4)-monophosphatase: KBP30_01120, KBP30_02940, KBP30_11660.
* D-Glucose 6-phosphate <=> 1D-myo-Inositol 3-phosphate (R07324, EC 5.5.1.4). Catalysed by myo-inositol-1-phosphate synthase: KBP30_20750.
* 1D-chiro-Inositol <=> 1-Keto-D-chiro-inositol. 1D-chiro-Inositol + NAD+ <=> 1-Keto-D-chiro-inositol + NADH + H+ (R09951, EC 1.1.1.369). Catalysed by myo-inositol 2-dehydrogenase / D-chiro-inositol 1-dehydrogenase: KBP30_07165, KBP30_09785, KBP30_37015.

## Other genes on the map
* KBP30_28530: phosphatidylinositol-3-phosphatase [K21302; EC 3.1.3.64]

## Compounds on the reference map, across all species
Acetyl-CoA; D-Glucose 6-phosphate; Glycerone phosphate; D-Glyceraldehyde 3-phosphate; myo-Inositol; D-Glucuronate; 3-Oxopropanoate; D-Tagaturonate; 1,2-Diacyl-sn-glycerol; 2,4,6/3,5-Pentahydroxycyclohexanone; Inositol 1-phosphate; 1-Phosphatidyl-D-myo-inositol; Phytic acid; 1D-myo-Inositol 1,4-bisphosphate; 1D-myo-Inositol 1,3,4-trisphosphate; D-myo-Inositol 1,4,5-trisphosphate; 1D-myo-Inositol 1,3,4,5-tetrakisphosphate; 1-Phosphatidyl-1D-myo-inositol 4-phosphate; 1D-myo-Inositol 1,3,4,5,6-pentakisphosphate; myo-Inositol 4-phosphate; D-Bornesitol; L-Bornesitol; 1D-myo-Inositol 3-phosphate; D-myo-Inositol 1,3-bisphosphate; D-myo-Inositol 3,4-bisphosphate; 3D-3,5/4-Trihydroxycyclohexane-1,2-dione; 1D-myo-Inositol 1,3,4,6-tetrakisphosphate; 1D-myo-Inositol 3,4,5,6-tetrakisphosphate; 1-Phosphatidyl-1D-myo-inositol 3-phosphate; D-myo-Inositol 1,2,4,5,6-pentakisphosphate; Inositol 1,2,3,5,6-pentakisphosphate; 1-Phosphatidyl-D-myo-inositol 4,5-bisphosphate; Phosphatidylinositol-3,4,5-trisphosphate; scyllo-Inositol; 2-Deoxy-5-keto-D-gluconic acid; 2-Deoxy-5-keto-D-gluconic acid 6-phosphate; 1-Diphosinositol pentakisphosphate; 5-PP-InsP5; 1-Phosphatidyl-1D-myo-inositol 3,4-bisphosphate; 1D-myo-Inositol 1,4,5,6-tetrakisphosphate; 1-Phosphatidyl-1D-myo-inositol 3,5-bisphosphate; 1-Phosphatidyl-1D-myo-inositol 5-phosphate; 5-Deoxy-D-glucuronate; CDP-1L-myo-inositol; Bis(1L-myo-inositol)-3,1'-phosphate 1-phosphate; 1D-chiro-Inositol; 1-Keto-D-chiro-inositol; 1D-myo-Inositol 1,5-bis(diphosphate) 2,3,4,6-tetrakisphosphate; 3-Dehydro-scyllo-inosose; 5-Dehydro-L-gluconate

The pathway described above: Inositol phosphate metabolism - Streptomyces sp. Go40/10
KEGG pathway stgo00562
Class: Metabolism > Carbohydrate metabolism

## Related pathways
* Glycolysis / Gluconeogenesis; Citrate cycle (TCA cycle); Pentose and glucuronate interconversions; Glycerophospholipid metabolism
